SRR9220374.asm1 (Gibbons-Lab/2021_microbiome_course_data): Membrane bioenergetics
Organism: an organism or community that the file does not name
5 reactions and 15 genes.
The model file names no subsystems; reactions are grouped by the subsystem or pathway that their identifiers have in BiGG, VMH, KEGG or MetaCyc, so a group may be only a fragment of its pathway.

- 2 H+ [cytosol] + Menaquinol 7 [cytosol] + 0.5 O2 [cytosol] -> H2O [cytosol] + 2 H+ [extracellular space] + Menaquinone 7 [cytosol]. Menaquinol oxidase  71 protons, encoded by (k141_51_90 and k141_91_10) or (k141_80_72 and k141_80_73) or (k141_40_49 and k141_40_50 and k141_51_90 and k141_91_10).
- 4 H+ [cytosol] + Menaquinol 7 [cytosol] + 0.5 O2 [cytosol] -> H2O [cytosol] + 4 H+ [extracellular space] + Menaquinone 7 [cytosol]. Menauinol oxidase  72 protons, encoded by k141_80_71 and k141_80_72 and k141_80_73.
- FMN C17H19N4O9P + H+ + NADPH -> Flavin mononucleotide reduced C17H21N4O9P + NADP+ in the cytosol. FMN reductase  NADPH dependent, encoded by k141_40_92.
- Farnesyl diphosphate + H2O + Protoheme -> Heme O C49H56FeN4O5 + Diphosphate in the cytosol. Heme O synthase (EC 2.5.1.-), encoded by k141_80_75.
- 2 H+ [cytosol] + Menaquinol 7 [cytosol] + Nitrate [cytosol] -> H2O [cytosol] + 2 H+ [extracellular space] + Menaquinone 7 [cytosol] + Nitrite [cytosol]. Nitrate reductase, encoded by k141_17_156 or (k141_17_156 and k141_70_7) or (k141_51_393 and k141_51_394 and k141_51_395) or (k141_51_393 and k141_51_394 and k141_51_396).